Path2Models BMID000000141682: Taurine and hypotaurine metabolism
Organism: Leptospira biflexa serovar Patoc (strain Patoc 1 / Ames)
1 reaction and 3 genes.
The model assigns no subsystems; reactions are grouped by the KEGG pathway of their KEGG reaction, so a group may be only a fragment of its pathway. Arrows are two-way because the pipeline did not curate directions.

1. L-glutamate:NAD+ oxidoreductase (deaminating) (MNXR32818_i), EC 1.4.1.2, 1.4.1.3, 1.4.1.4
   H2O + NAD(+) + L-glutamate ⇌ H(+) + NADH(2-) + NH4(+) + 2-oxoglutarate  (intracellular)
   Genes: LBF_2463 or LBF_4065 or LBF_4066